# Carbon metabolism - Empedobacter haloabium
KEGG pathway ehb01200
Organism: Empedobacter haloabium (Prokaryotes > Bacteria > Betaproteobacteria > unclassified Telluria group)
Genes are placed on KEGG's reference pathway by orthology. The organism may not use every step.
Class: Pathway map

[Glycolysis (Embden-Meyerhof pathway), glucose => pyruvate (module M00001, complete in this genome)]
(1) alpha-D-Glucose => alpha-D-Glucose 6-phosphate. ATP + alpha-D-Glucose <=> ADP + alpha-D-Glucose 6-phosphate (R01786, EC 2.7.1.2). Catalysed by glucokinase: E7V67_005230, E7V67_021460.
(2) alpha-D-Glucose 6-phosphate <=> D-Fructose 6-phosphate (R13199, EC 5.3.1.9). Catalysed by glucose-6-phosphate isomerase: pgi (E7V67_020270).
(3) D-Fructose 6-phosphate => D-Fructose 1,6-bisphosphate. ATP + D-Fructose 6-phosphate <=> ADP + D-Fructose 1,6-bisphosphate (R00756, EC 2.7.1.11). Catalysed by ATP-dependent phosphofructokinase / diphosphate-dependent phosphofructokinase: E7V67_001425, E7V67_014810.
(4) D-Fructose 1,6-bisphosphate <=> Glycerone phosphate + D-Glyceraldehyde 3-phosphate (R01068, EC 4.1.2.13). Catalysed by fructose-bisphosphate aldolase, class II: fba (E7V67_001665).
(5) Glycerone phosphate <=> D-Glyceraldehyde 3-phosphate. D-Glyceraldehyde 3-phosphate <=> Glycerone phosphate (R01015, EC 5.3.1.1). Catalysed by triosephosphate isomerase (TIM): tpiA (E7V67_018320).
(6) D-Glyceraldehyde 3-phosphate <=> 3-Phospho-D-glyceroyl phosphate. D-Glyceraldehyde 3-phosphate + Orthophosphate + NAD+ <=> 3-Phospho-D-glyceroyl phosphate + NADH + H+ (R01061, EC 1.2.1.12). Catalysed by glyceraldehyde 3-phosphate dehydrogenase (phosphorylating): gap (E7V67_005135).
(7) 3-Phospho-D-glyceroyl phosphate <=> 3-Phospho-D-glycerate. ATP + 3-Phospho-D-glycerate <=> ADP + 3-Phospho-D-glyceroyl phosphate (R01512, EC 2.7.2.3). Catalysed by phosphoglycerate kinase: E7V67_001655.
(8) 3-Phospho-D-glycerate <=> 2-Phospho-D-glycerate. 2-Phospho-D-glycerate <=> 3-Phospho-D-glycerate (R01518, EC 5.4.2.11). Catalysed by 2,3-bisphosphoglycerate-dependent phosphoglycerate mutase: gpmA (E7V67_025060); 2,3-bisphosphoglycerate-dependent phosphoglycerate mutase: E7V67_003460.
(9) 2-Phospho-D-glycerate <=> Phosphoenolpyruvate. 2-Phospho-D-glycerate <=> Phosphoenolpyruvate + H2O (R00658, EC 4.2.1.11). Catalysed by enolase 1/2/3: eno (E7V67_020000).
(10) Phosphoenolpyruvate => Pyruvate. ATP + Pyruvate <=> ADP + Phosphoenolpyruvate (R00200, EC 2.7.1.40). Catalysed by pyruvate kinase: pyk (E7V67_001660).

[Citrate cycle (TCA cycle, Krebs cycle) (module M00009, complete in this genome)]
(1) Acetyl-CoA + Oxaloacetate <=> Citrate. Citrate + CoA <=> Acetyl-CoA + H2O + Oxaloacetate (R00351, EC 2.3.3.1, 2.3.3.5). Catalysed by citrate synthase: gltA (E7V67_019075); 2-methylcitrate synthase: prpC (E7V67_007105).
(2) Citrate => Isocitrate. Citrate <=> cis-Aconitate + H2O (R01325, EC 4.2.1.3). Catalysed by aconitate hydratase A / 2-methylisocitrate dehydratase: acnA (E7V67_019125). Then: Isocitrate <=> cis-Aconitate + H2O (R01900, EC 4.2.1.3). Catalysed by aconitate hydratase A / 2-methylisocitrate dehydratase: acnA. Alternatively: Citrate <=> Isocitrate (R01324, EC 4.2.1.3). Catalysed by aconitate hydratase A / 2-methylisocitrate dehydratase: acnA.
(3) Isocitrate => 2-Oxoglutarate. Isocitrate + NADP+ <=> Oxalosuccinate + NADPH + H+ (R01899, EC 1.1.1.42). Catalysed by isocitrate dehydrogenase: E7V67_007020, icd (E7V67_007030). Then: Oxalosuccinate <=> 2-Oxoglutarate + CO2 (R00268, EC 1.1.1.42). Catalysed by isocitrate dehydrogenase: E7V67_007020, icd. Alternatively: Isocitrate + NADP+ <=> 2-Oxoglutarate + CO2 + NADPH + H+ (R00267, EC 1.1.1.42). Catalysed by isocitrate dehydrogenase: E7V67_007020, icd.
(4) 2-Oxoglutarate + Enzyme N6-(lipoyl)lysine => [Dihydrolipoyllysine-residue succinyltransferase] S-succinyldihydrolipoyllysine. 2-Oxoglutarate + Thiamin diphosphate <=> 3-Carboxy-1-hydroxypropyl-ThPP + CO2 (R00621, EC 1.2.4.2). Catalysed by 2-oxoglutarate dehydrogenase E1 component: E7V67_019045. Then: 3-Carboxy-1-hydroxypropyl-ThPP + Enzyme N6-(lipoyl)lysine <=> [Dihydrolipoyllysine-residue succinyltransferase] S-succinyldihydrolipoyllysine + Thiamin diphosphate (R03316, EC 1.2.4.2). Catalysed by 2-oxoglutarate dehydrogenase E1 component: E7V67_019045. Alternatively: 2-Oxoglutarate + Enzyme N6-(lipoyl)lysine <=> [Dihydrolipoyllysine-residue succinyltransferase] S-succinyldihydrolipoyllysine + CO2 (R01700, EC 1.2.4.2). Catalysed by 2-oxoglutarate dehydrogenase E1 component: E7V67_019045.
(5) [Dihydrolipoyllysine-residue succinyltransferase] S-succinyldihydrolipoyllysine => Succinyl-CoA + Enzyme N6-(dihydrolipoyl)lysine. Succinyl-CoA + Enzyme N6-(dihydrolipoyl)lysine <=> CoA + [Dihydrolipoyllysine-residue succinyltransferase] S-succinyldihydrolipoyllysine (R02570, EC 2.3.1.61). Catalysed by 2-oxoglutarate dehydrogenase E2 component (dihydrolipoamide succinyltransferase): odhB (E7V67_019040).
(6) Enzyme N6-(dihydrolipoyl)lysine => Enzyme N6-(lipoyl)lysine. Enzyme N6-(dihydrolipoyl)lysine + NAD+ <=> Enzyme N6-(lipoyl)lysine + NADH + H+ (R07618, EC 1.8.1.4). Catalysed by dihydrolipoyl dehydrogenase: lpdA (E7V67_019030), lpdA (E7V67_021325), E7V67_026175.
(7) Succinyl-CoA <=> Succinate. ATP + Succinate + CoA <=> ADP + Orthophosphate + Succinyl-CoA (R00405, EC 6.2.1.5). Catalysed by succinyl-CoA synthetase alpha subunit: sucD (E7V67_001585); succinyl-CoA synthetase beta subunit: sucC (E7V67_001580). Alternatively: Succinyl-CoA + Acetate <=> Acetyl-CoA + Succinate (R10343, EC 2.8.3.18). Catalysed by succinyl-CoA:acetate CoA-transferase: E7V67_019165.
(8) Succinate <=> Fumarate. Quinone + Succinate <=> Hydroquinone + Fumarate (R02164, EC 1.3.5.1). Catalysed by succinate dehydrogenase flavoprotein subunit: sdhA (E7V67_019090); succinate dehydrogenase iron-sulfur subunit: E7V67_019085; succinate dehydrogenase cytochrome b subunit: sdhC (E7V67_019100); succinate dehydrogenase membrane anchor subunit: sdhD (E7V67_019095).
(9) Fumarate <=> (S)-Malate. (S)-Malate <=> Fumarate + H2O (R01082, EC 4.2.1.2). Catalysed by fumarate hydratase, class I: E7V67_005425; fumarate hydratase, class II: fumC (E7V67_006080).
(10) (S)-Malate <=> Oxaloacetate. (S)-Malate + NAD+ <=> Oxaloacetate + NADH + H+ (R00342, EC 1.1.1.37). Catalysed by malate dehydrogenase: E7V67_019110.

[Methylcitrate cycle (module M00982, complete in this genome)]
(1) Oxaloacetate + Propanoyl-CoA <=> 2-Methylcitrate. 2-Methylcitrate + CoA <=> Propanoyl-CoA + Oxaloacetate + H2O (R00931, EC 2.3.3.5). Catalysed by 2-methylcitrate synthase: prpC.
(2) 2-Methylcitrate => 2-Methyl-trans-aconitate. 2-Methylcitrate <=> 2-Methyl-trans-aconitate + H2O (R11263, EC 4.2.1.117). Catalysed by 2-methylcitrate dehydratase (2-methyl-trans-aconitate forming): acnD (E7V67_007110).
(3) 2-Methyl-trans-aconitate <=> (Z)-But-2-ene-1,2,3-tricarboxylate (R11264, EC 5.3.3.-). Catalysed by 2-methylaconitate isomerase: prpF (E7V67_007115).
(4) (Z)-But-2-ene-1,2,3-tricarboxylate <=> (2S,3R)-3-Hydroxybutane-1,2,3-tricarboxylate. (2S,3R)-3-Hydroxybutane-1,2,3-tricarboxylate <=> (Z)-But-2-ene-1,2,3-tricarboxylate + H2O (R04425, EC 4.2.1.99). Catalysed by aconitate hydratase A / 2-methylisocitrate dehydratase: acnA.
(5) (2S,3R)-3-Hydroxybutane-1,2,3-tricarboxylate <=> Succinate. (2S,3R)-3-Hydroxybutane-1,2,3-tricarboxylate <=> Pyruvate + Succinate (R00409, EC 4.1.3.30). Catalysed by isocitrate/methylisocitrate lyase: E7V67_014755, E7V67_017300; methylisocitrate lyase: prpB (E7V67_007100).
(6) Succinate <=> Fumarate. Reaction R02164 (sdhA, E7V67_019085, sdhC, sdhD), as in step 8 of module M00009.
(7) Fumarate <=> (S)-Malate. Reaction R01082 (E7V67_005425, fumC), as in step 9 of module M00009.
(8) (S)-Malate <=> Oxaloacetate. Reaction R00342 (E7V67_019110), as in step 10 of module M00009.

[Pentose phosphate pathway, non-oxidative phase, fructose-6P => ribose-5P (module M00007, complete in this genome)]
(1) D-Fructose 6-phosphate + D-Glyceraldehyde 3-phosphate <=> D-Erythrose 4-phosphate + D-Xylulose 5-phosphate (R01067, EC 2.2.1.1). Catalysed by transketolase: tkt (E7V67_005130).
(2) D-Erythrose 4-phosphate + D-Fructose 6-phosphate <=> Sedoheptulose 7-phosphate + D-Glyceraldehyde 3-phosphate. Sedoheptulose 7-phosphate + D-Glyceraldehyde 3-phosphate <=> D-Erythrose 4-phosphate + D-Fructose 6-phosphate (R08575, EC 2.2.1.2). Catalysed by transaldolase: tal (E7V67_020355).
(3) Sedoheptulose 7-phosphate + D-Glyceraldehyde 3-phosphate <=> D-Ribose 5-phosphate + D-Xylulose 5-phosphate (R01641, EC 2.2.1.1). Catalysed by transketolase: tkt.
(4) D-Xylulose 5-phosphate <=> D-Ribulose 5-phosphate. D-Ribulose 5-phosphate <=> D-Xylulose 5-phosphate (R01529, EC 5.1.3.1). Catalysed by ribulose-phosphate 3-epimerase: rpe (E7V67_023105).
(5) D-Ribulose 5-phosphate <=> D-Ribose 5-phosphate. D-Ribose 5-phosphate <=> D-Ribulose 5-phosphate (R01056, EC 5.3.1.6). Catalysed by ribose 5-phosphate isomerase A: rpiA (E7V67_020170).

[Glyoxylate cycle (module M00012, complete in this genome)]
(1) Acetyl-CoA + Oxaloacetate <=> Citrate. Reaction R00351 (gltA, prpC), as in step 1 of module M00009.
(2) Citrate => cis-Aconitate. Reaction R01325 (acnA), as in step 2 of module M00009.
(3) cis-Aconitate => Isocitrate. Reaction R01900 (acnA), as in step 2 of module M00009.
(4) Isocitrate => Glyoxylate. Isocitrate <=> Succinate + Glyoxylate (R00479, EC 4.1.3.1). Catalysed by isocitrate/methylisocitrate lyase: E7V67_014755, E7V67_017300.
(5) Acetyl-CoA + Glyoxylate <=> (S)-Malate. (S)-Malate + CoA <=> Acetyl-CoA + H2O + Glyoxylate (R00472, EC 2.3.3.9). Catalysed by malate synthase: aceB (E7V67_012500).
(6) (S)-Malate <=> Oxaloacetate. Reaction R00342 (E7V67_019110), as in step 10 of module M00009.

[Glycine cleavage system (module M00621, complete in this genome)]
(1) Glycine + Lipoylprotein <=> [Protein]-S8-aminomethyldihydrolipoyllysine + CO2 (R03425, EC 1.4.4.2). Catalysed by glycine cleavage system P protein (glycine dehydrogenase): gcvP (E7V67_015570).
(2) [Protein]-S8-aminomethyldihydrolipoyllysine + Tetrahydrofolate <=> Dihydrolipoylprotein + 5,10-Methylenetetrahydrofolate + Ammonia (R04125, EC 2.1.2.10). Catalysed by glycine cleavage system T protein (aminomethyltransferase): gcvT (E7V67_015560).
(3) Dihydrolipoylprotein => Lipoylprotein. Dihydrolipoylprotein + NAD+ <=> Lipoylprotein + NADH + H+ (R03815, EC 1.8.1.4). Catalysed by dihydrolipoyl dehydrogenase: lpdA, E7V67_026175.
(4) From the substrate of step 2: Glycine + Tetrahydrofolate => Ammonia + 5,10-Methylenetetrahydrofolate. Glycine + Tetrahydrofolate + NAD+ <=> 5,10-Methylenetetrahydrofolate + Ammonia + CO2 + NADH + H+ (R01221, EC 1.4.1.27). Catalysed by glycine cleavage system P protein (glycine dehydrogenase): gcvP; dihydrolipoyl dehydrogenase: lpdA, E7V67_026175; glycine cleavage system T protein (aminomethyltransferase): gcvT; glycine cleavage system H protein: gcvH (E7V67_015565).

[Serine biosynthesis, glycerate-3P => serine (module M00020, complete in this genome)]
(1) 3-Phospho-D-glycerate => 3-Phosphonooxypyruvate. 3-Phospho-D-glycerate + NAD+ <=> 3-Phosphonooxypyruvate + NADH + H+ (R01513, EC 1.1.1.95). Catalysed by D-3-phosphoglycerate dehydrogenase / 2-oxoglutarate reductase: E7V67_025980.
(2) 3-Phosphonooxypyruvate => O-Phospho-L-serine. O-Phospho-L-serine + 2-Oxoglutarate <=> 3-Phosphonooxypyruvate + L-Glutamate (R04173, EC 2.6.1.52). Catalysed by phosphoserine aminotransferase: serC (E7V67_006385).
(3) O-Phospho-L-serine => L-Serine. O-Phospho-L-serine + H2O <=> L-Serine + Orthophosphate (R00582, EC 3.1.3.3). Catalysed by phosphoserine phosphatase: serB (E7V67_012130).

[Cysteine biosynthesis, serine => cysteine (module M00021, complete in this genome)]
(1) L-Serine => O-Acetyl-L-serine. L-Serine + Acetyl-CoA <=> O-Acetyl-L-serine + CoA (R00586, EC 2.3.1.30). Catalysed by serine O-acetyltransferase: cysE (E7V67_009510), epsC (E7V67_016415).
(2) O-Acetyl-L-serine + Hydrogen sulfide => L-Cysteine. O-Acetyl-L-serine + Hydrogen sulfide <=> L-Cysteine + Acetate (R00897, EC 2.5.1.47). Catalysed by cysteine synthase: cysK (E7V67_001760).

[Reductive pentose phosphate cycle (Calvin cycle) (module M00165, partly present)]
(1) CO2 + D-Ribulose 1,5-bisphosphate => 3-Phospho-D-glycerate. Reaction R00024. No gene is listed for this step.
(2) 3-Phospho-D-glycerate <=> 3-Phospho-D-glyceroyl phosphate. Reaction R01512 (E7V67_001655), as in step 7 of module M00001.
(3) 3-Phospho-D-glyceroyl phosphate <=> D-Glyceraldehyde 3-phosphate. Reaction R01061 (gap), as in step 6 of module M00001.
(4) D-Glyceraldehyde 3-phosphate <=> Glycerone phosphate. Reaction R01015 (tpiA), as in step 5 of module M00001.
(5) D-Glyceraldehyde 3-phosphate + Glycerone phosphate <=> D-Fructose 1,6-bisphosphate. Reaction R01068 (fba), as in step 4 of module M00001.
(6) D-Fructose 1,6-bisphosphate => D-Fructose 6-phosphate. D-Fructose 1,6-bisphosphate + H2O <=> D-Fructose 6-phosphate + Orthophosphate (R00762, EC 3.1.3.11). Catalysed by fructose-1,6-bisphosphatase I: E7V67_021800.
(7) D-Fructose 6-phosphate + D-Glyceraldehyde 3-phosphate <=> D-Erythrose 4-phosphate + D-Xylulose 5-phosphate. Reaction R01067 (tkt), as in step 1 of module M00007.
(8) D-Erythrose 4-phosphate + Glycerone phosphate => Sedoheptulose 1,7-bisphosphate. Sedoheptulose 1,7-bisphosphate <=> Glycerone phosphate + D-Erythrose 4-phosphate (R01829, EC 4.1.2.13). Catalysed by fructose-bisphosphate aldolase, class II: fba.
(9) From the product of step 7: D-Erythrose 4-phosphate + D-Fructose 6-phosphate <=> Sedoheptulose 7-phosphate + D-Glyceraldehyde 3-phosphate. Reaction R08575 (tal), as in step 2 of module M00007.
(10) From the product of step 8: Sedoheptulose 1,7-bisphosphate => Sedoheptulose 7-phosphate. Reaction R01845. No gene is listed for this step.
(11) Sedoheptulose 7-phosphate + D-Glyceraldehyde 3-phosphate <=> D-Ribose 5-phosphate + D-Xylulose 5-phosphate. Reaction R01641 (tkt), as in step 3 of module M00007.
(12) D-Ribose 5-phosphate <=> D-Ribulose 5-phosphate. Reaction R01056 (rpiA), as in step 5 of module M00007.
(13) From the product of step 11: D-Xylulose 5-phosphate <=> D-Ribulose 5-phosphate. Reaction R01529 (rpe), as in step 4 of module M00007.
(14) D-Ribulose 5-phosphate => D-Ribulose 1,5-bisphosphate. Reaction R01523. No gene is listed for this step.

[Pentose phosphate pathway (Pentose phosphate cycle) (module M00004, partly present)]
(1) beta-D-Glucose 6-phosphate => D-Glucono-1,5-lactone 6-phosphate. beta-D-Glucose 6-phosphate + NADP+ <=> D-Glucono-1,5-lactone 6-phosphate + NADPH + H+ (R02736, EC 1.1.1.363, 1.1.1.49). Catalysed by glucose-6-phosphate 1-dehydrogenase: zwf (E7V67_010120), zwf (E7V67_020280). Alternatively: beta-D-Glucose 6-phosphate + NAD+ <=> D-Glucono-1,5-lactone 6-phosphate + NADH + H+ (R10907, EC 1.1.1.363). Catalysed by glucose-6-phosphate 1-dehydrogenase: zwf.
(2) D-Glucono-1,5-lactone 6-phosphate => 6-Phospho-D-gluconate. Reaction R02035. No gene is listed for this step.
(3) 6-Phospho-D-gluconate => D-Ribulose 5-phosphate. Reaction R01528 or R10221. No gene is listed for this step.
(4) D-Ribulose 5-phosphate <=> D-Xylulose 5-phosphate. Reaction R01529 (rpe), as in step 4 of module M00007.
(5) From the product of step 3: D-Ribulose 5-phosphate <=> D-Ribose 5-phosphate. Reaction R01056 (rpiA), as in step 5 of module M00007.
(6) D-Ribose 5-phosphate + D-Xylulose 5-phosphate <=> Sedoheptulose 7-phosphate + D-Glyceraldehyde 3-phosphate. Reaction R01641 (tkt), as in step 3 of module M00007.
(7) Sedoheptulose 7-phosphate + D-Glyceraldehyde 3-phosphate <=> D-Erythrose 4-phosphate + D-Fructose 6-phosphate. Reaction R08575 (tal), as in step 2 of module M00007.
(8) D-Erythrose 4-phosphate + D-Xylulose 5-phosphate <=> D-Fructose 6-phosphate + D-Glyceraldehyde 3-phosphate. Reaction R01067 (tkt), as in step 1 of module M00007.
(9) D-Fructose 6-phosphate <=> alpha-D-Glucose 6-phosphate. Reaction R13199 (pgi), as in step 2 of module M00001.
(10) alpha-D-Glucose 6-phosphate <=> beta-D-Glucose 6-phosphate (R02739, EC 5.3.1.9). Catalysed by glucose-6-phosphate isomerase: pgi.

[Formaldehyde assimilation, serine pathway (module M00346, partly present)]
(1) Glycine => L-Serine. 5,10-Methylenetetrahydrofolate + Glycine + H2O <=> Tetrahydrofolate + L-Serine (R00945, EC 2.1.2.1). Catalysed by glycine hydroxymethyltransferase: glyA (E7V67_007625), glyA (E7V67_015015).
(2) L-Serine => Hydroxypyruvate. Reaction R00588. No gene is listed for this step.
(3) Hydroxypyruvate => D-Glycerate. D-Glycerate + NAD+ <=> Hydroxypyruvate + NADH + H+ (R01388, EC 1.1.1.29). Catalysed by glycerate dehydrogenase: E7V67_010575.
(4) D-Glycerate => 2-Phospho-D-glycerate. D-Glycerate + ATP <=> 2-Phospho-D-glycerate + ADP (R08572, EC 2.7.1.165). Catalysed by glycerate 2-kinase: E7V67_020005.
(5) 2-Phospho-D-glycerate <=> Phosphoenolpyruvate. Reaction R00658 (eno), as in step 9 of module M00001.
(6) Phosphoenolpyruvate => Oxaloacetate. Orthophosphate + Oxaloacetate <=> H2O + Phosphoenolpyruvate + CO2 (R00345, EC 4.1.1.31). Catalysed by phosphoenolpyruvate carboxylase: ppc (E7V67_008395).
(7) Oxaloacetate <=> (S)-Malate. Reaction R00342 (E7V67_019110), as in step 10 of module M00009.
(8) (S)-Malate => L-Malyl-CoA. Reaction R01256. No gene is listed for this step.
(9) L-Malyl-CoA <=> Glyoxylate. Reaction R00473. No gene is listed for this step.
(10) Glyoxylate => Glycine. Reaction R00588. No gene is listed for this step.

[Semi-phosphorylative Entner-Doudoroff pathway, gluconate => glycerate-3P (module M00308, partly present)]
(1) D-Gluconic acid => 2-Dehydro-3-deoxy-D-gluconate. Reaction R01538. No gene is listed for this step.
(2) 2-Dehydro-3-deoxy-D-gluconate => 2-Dehydro-3-deoxy-6-phospho-D-gluconate. ATP + 2-Dehydro-3-deoxy-D-gluconate <=> ADP + 2-Dehydro-3-deoxy-6-phospho-D-gluconate (R01541, EC 2.7.1.45). Catalysed by 2-dehydro-3-deoxygluconokinase: E7V67_000720.
(3) 2-Dehydro-3-deoxy-6-phospho-D-gluconate <=> D-Glyceraldehyde 3-phosphate + Pyruvate (R05605, EC 4.1.2.14). Catalysed by 2-dehydro-3-deoxyphosphogluconate aldolase / (4S)-4-hydroxy-2-oxoglutarate aldolase: eda (E7V67_020260).
(4) D-Glyceraldehyde 3-phosphate <=> 3-Phospho-D-glyceroyl phosphate. Reaction R01061 (gap), as in step 6 of module M00001.
(5) 3-Phospho-D-glyceroyl phosphate <=> 3-Phospho-D-glycerate. Reaction R01512 (E7V67_001655), as in step 7 of module M00001.

[Further reactions]
  Acetyl-CoA => Malonyl-CoA. ATP + Acetyl-CoA + HCO3- <=> ADP + Orthophosphate + Malonyl-CoA (R00742, EC 6.4.1.2). Catalysed by acetyl-CoA carboxylase, biotin carboxylase subunit: accC (E7V67_002705); acetyl-CoA carboxylase carboxyl transferase subunit alpha: E7V67_009605; acetyl-CoA carboxylase carboxyl transferase subunit beta: accD (E7V67_019590); acetyl-CoA carboxylase biotin carboxyl carrier protein: accB (E7V67_002710).
  (S)-3-Hydroxybutanoyl-CoA <=> Acetoacetyl-CoA. (S)-3-Hydroxybutanoyl-CoA + NAD+ <=> Acetoacetyl-CoA + NADH + H+ (R01975, EC 1.1.1.35). Catalysed by 3-hydroxyacyl-CoA dehydrogenase: E7V67_013560, E7V67_022330, E7V67_023735.
  Acetoacetyl-CoA <=> Acetyl-CoA. 2 Acetyl-CoA <=> CoA + Acetoacetyl-CoA (R00238, EC 2.3.1.16, 2.3.1.9). Catalysed by acetyl-CoA C-acetyltransferase: E7V67_012890, E7V67_022325, E7V67_023905, E7V67_026450, E7V67_027900.
  Pyruvate => Phosphoenolpyruvate. ATP + Pyruvate + H2O <=> AMP + Phosphoenolpyruvate + Orthophosphate (R00199, EC 2.7.9.2). Catalysed by pyruvate, water dikinase: ppsA (E7V67_014815), ppsA (E7V67_015295).
  Acetoacetyl-CoA <=> (R)-3-Hydroxybutanoyl-CoA. (R)-3-Hydroxybutanoyl-CoA + NADP+ <=> Acetoacetyl-CoA + NADPH + H+ (R01977, EC 1.1.1.36). Catalysed by acetoacetyl-CoA reductase: phbB (E7V67_008640).
  Hydrogen peroxide => Oxygen. 2 Hydrogen peroxide <=> Oxygen + 2 H2O (R00009, EC 1.11.1.6). Catalysed by catalase: E7V67_001360, E7V67_019155, E7V67_021740.
  Acetate <=> Acetyl phosphate. ATP + Acetate <=> ADP + Acetyl phosphate (R00315, EC 2.7.2.1). Catalysed by acetate kinase: E7V67_014820.
  Acetate => Acetyl-CoA. ATP + Acetate + CoA <=> AMP + Diphosphate + Acetyl-CoA (R00235, EC 6.2.1.1). Catalysed by acetyl-CoA synthetase: acs (E7V67_005435).
  10-Formyltetrahydrofolate => 5,10-Methenyltetrahydrofolate. 5,10-Methenyltetrahydrofolate + H2O <=> 10-Formyltetrahydrofolate + H+ (R01655, EC 3.5.4.9). Catalysed by methylenetetrahydrofolate dehydrogenase (NADP+) / methenyltetrahydrofolate cyclohydrolase: folD (E7V67_021340).
  5,10-Methenyltetrahydrofolate => 5,10-Methylenetetrahydrofolate. 5,10-Methylenetetrahydrofolate + NADP+ <=> 5,10-Methenyltetrahydrofolate + NADPH (R01220, EC 1.5.1.5). Catalysed by methylenetetrahydrofolate dehydrogenase (NADP+) / methenyltetrahydrofolate cyclohydrolase: folD.
  5,10-Methylenetetrahydrofolate => 5-Methyltetrahydrofolate. 5-Methyltetrahydrofolate + NAD+ <=> 5,10-Methylenetetrahydrofolate + NADH + H+ (R07168, EC 1.5.1.54). Catalysed by methylenetetrahydrofolate reductase (NADH): metF (E7V67_024900).
  Propanoyl-CoA => Propenoyl-CoA. Electron-transferring flavoprotein + Propanoyl-CoA <=> Reduced electron-transferring flavoprotein + Propenoyl-CoA (R04432, EC 1.3.8.1). Catalysed by butyryl-CoA dehydrogenase: E7V67_026460.
  3-Oxopropanoate => Acetyl-CoA. 3-Oxopropanoate + CoA + NAD+ <=> Acetyl-CoA + CO2 + NADH + H+ (R00705, EC 1.2.1.18, 1.2.1.27). Catalysed by malonate-semialdehyde dehydrogenase (acetylating) / methylmalonate-semialdehyde dehydrogenase: E7V67_004690.
  3-Oxopropanoate => Acetyl-CoA. 3-Oxopropanoate + CoA + NADP+ <=> Acetyl-CoA + CO2 + NADPH + H+ (R00706, EC 1.2.1.18). Catalysed by malonate-semialdehyde dehydrogenase (acetylating) / methylmalonate-semialdehyde dehydrogenase: E7V67_004690.
  6-Phospho-D-gluconate => 2-Dehydro-3-deoxy-6-phospho-D-gluconate. 6-Phospho-D-gluconate <=> 2-Dehydro-3-deoxy-6-phospho-D-gluconate + H2O (R02036, EC 4.2.1.12). Catalysed by phosphogluconate dehydratase: edd (E7V67_020265).
  (S)-Malate <=> Pyruvate + CO2. (S)-Malate + NADP+ <=> Pyruvate + CO2 + NADPH + H+ (R00216, EC 1.1.1.40). Catalysed by malate dehydrogenase (oxaloacetate-decarboxylating)(NADP+): E7V67_001820, E7V67_026490.
  D-Ribose 5-phosphate <=> 5-Phospho-alpha-D-ribose 1-diphosphate. ATP + D-Ribose 5-phosphate <=> AMP + 5-Phospho-alpha-D-ribose 1-diphosphate (R01049, EC 2.7.6.1). Catalysed by ribose-phosphate pyrophosphokinase: E7V67_024135.
  2-Oxoglutarate <=> L-Glutamate. L-Glutamate + NADP+ + H2O <=> 2-Oxoglutarate + Ammonia + NADPH + H+ (R00248, EC 1.4.1.3). Catalysed by glutamate dehydrogenase (NAD(P)+): E7V67_009015.
  Pyruvate => Acetyl-CoA. Pyruvate + CoA + NAD+ <=> Acetyl-CoA + CO2 + NADH + H+ (R00209, EC 1.2.1.104). Catalysed by pyruvate dehydrogenase E1 component: aceE (E7V67_021335); dihydrolipoyl dehydrogenase: lpdA, E7V67_026175; pyruvate dehydrogenase E2 component (dihydrolipoyllysine-residue acetyltransferase): aceF (E7V67_021330).
  Butanoyl-CoA => Crotonoyl-CoA. Butanoyl-CoA + FAD <=> FADH2 + Crotonoyl-CoA (R01175, EC 1.3.8.1). Catalysed by butyryl-CoA dehydrogenase: E7V67_026460.
  2-Oxoglutarate => Succinyl-CoA. 2-Oxoglutarate + CoA + NAD+ <=> Succinyl-CoA + CO2 + NADH + H+ (R08549, EC 1.2.1.105). Catalysed by 2-oxoglutarate dehydrogenase E1 component: E7V67_019045; dihydrolipoyl dehydrogenase: lpdA, E7V67_026175; 2-oxoglutarate dehydrogenase E2 component (dihydrolipoamide succinyltransferase): odhB.
  alpha-D-Glucose 6-phosphate <=> beta-D-Fructose 6-phosphate (R02740, EC 5.3.1.9). Catalysed by glucose-6-phosphate isomerase: pgi.
  L-Serine => Ammonia + Pyruvate. L-Serine <=> Pyruvate + Ammonia (R00220, EC 4.3.1.17, 4.3.1.19). Catalysed by L-serine dehydratase: E7V67_013770; threonine dehydratase: ilvA (E7V67_023860).
  Formate => CO2. Formate + NAD+ <=> H+ + CO2 + NADH (R00519, EC 1.17.1.9). Catalysed by formate dehydrogenase major subunit: E7V67_008710, E7V67_009375, fdhF (E7V67_016485); formate dehydrogenase iron-sulfur subunit: fdh3B (E7V67_008715), fdh3B (E7V67_009380); formate dehydrogenase subunit gamma: E7V67_008725, E7V67_009390; formate dehydrogenase beta subunit: E7V67_016490.
  D-Gluconic acid => 6-Phospho-D-gluconate. ATP + D-Gluconic acid <=> ADP + 6-Phospho-D-gluconate (R01737, EC 2.7.1.12). Catalysed by gluconokinase: E7V67_000325.
  Formaldehyde => Formate. S-Formylglutathione + H2O <=> Formate + Glutathione (R00527, EC 3.1.2.12). Catalysed by S-formylglutathione hydrolase: fghA (E7V67_016660).
  Formaldehyde => Formate. S-(Hydroxymethyl)glutathione + NAD+ <=> S-Formylglutathione + NADH + H+ (R06983, EC 1.1.1.284). Catalysed by S-(hydroxymethyl)glutathione dehydrogenase / alcohol dehydrogenase: E7V67_003570.
  Links beta-D-Glucose and D-Glucono-1,5-lactone. beta-D-Glucose + NAD+ <=> D-Glucono-1,5-lactone + NADH + H+ (R01520, EC 1.1.1.47). Catalysed by glucose 1-dehydrogenase: E7V67_005660.
  Links beta-D-Glucose and D-Glucono-1,5-lactone. beta-D-Glucose + NADP+ <=> D-Glucono-1,5-lactone + NADPH + H+ (R01521, EC 1.1.1.47). Catalysed by glucose 1-dehydrogenase: E7V67_005660.

[Modules complete in this genome]
  Serine biosynthesis, glycerate-3P => serine (M00020)
  Cysteine biosynthesis, serine => cysteine (M00021)
  Citrate cycle, first carbon oxidation, oxaloacetate => 2-oxoglutarate (M00010)
  Citrate cycle, second carbon oxidation, 2-oxoglutarate => oxaloacetate (M00011)
  Glyoxylate cycle (M00012)
  Glycolysis, core module involving three-carbon compounds (M00002)
  PRPP biosynthesis, ribose-5P => PRPP (M00005)
  Glycolysis (Embden-Meyerhof pathway), glucose => pyruvate (M00001)
  Pentose phosphate pathway, non-oxidative phase, fructose-6P => ribose-5P (M00007)
  Citrate cycle (TCA cycle, Krebs cycle) (M00009)
  Glycine cleavage system (M00621)
  CAM (Crassulacean acid metabolism), dark (M00168)
  Pyruvate oxidation, pyruvate => acetyl-CoA (M00307)
  Methylcitrate cycle (M00982)
